A KEGG organism pathway
Organism: Synechococcus sp. WH 8103 (Prokaryotes > Bacteria > Cyanobacteriota > Synechococcus)
Derived from the reference map by orthology, which does not show that the pathway is active here.

[Reaction sequence 1]
1) L-Glutamate => L-Glutamyl-tRNA(Glu). tRNA(Glu) + L-Glutamate + ATP <=> L-Glutamyl-tRNA(Glu) + Diphosphate + AMP (R05578, EC 6.1.1.17). Catalysed by glutamyl-tRNA synthetase: yadB (SynWH8103_00674), gltX (SynWH8103_02083).
2) L-Glutamyl-tRNA(Glu) => (S)-4-Amino-5-oxopentanoate. L-Glutamyl-tRNA(Glu) + NADPH + H+ <=> (S)-4-Amino-5-oxopentanoate + tRNA(Glu) + NADP+ (R04109, EC 1.2.1.70). Catalysed by glutamyl-tRNA reductase: hemA (SynWH8103_01252).
3) (S)-4-Amino-5-oxopentanoate => 5-Aminolevulinate. 5-Aminolevulinate <=> (S)-4-Amino-5-oxopentanoate (R02272, EC 5.4.3.8). Catalysed by glutamate-1-semialdehyde 2,1-aminomutase: hemL (SynWH8103_02064).
4) 5-Aminolevulinate => Porphobilinogen. 2 5-Aminolevulinate <=> Porphobilinogen + 2 H2O (R00036, EC 4.2.1.24). Catalysed by porphobilinogen synthase: HEMB (SynWH8103_02207).
5) Porphobilinogen => Hydroxymethylbilane. 4 Porphobilinogen + H2O <=> Hydroxymethylbilane + 4 Ammonia (R00084, EC 2.5.1.61). Catalysed by hydroxymethylbilane synthase: hemC (SynWH8103_02040).
6) Hydroxymethylbilane => Uroporphyrinogen III. Hydroxymethylbilane <=> Uroporphyrinogen III + H2O (R03165, EC 4.2.1.75). Catalysed by uroporphyrinogen-III synthase: SynWH8103_02541.
7) Uroporphyrinogen III => Coproporphyrinogen III. Uroporphyrinogen III <=> Coproporphyrinogen III + 4 CO2 (R03197, EC 4.1.1.37). Catalysed by uroporphyrinogen decarboxylase: hemE (SynWH8103_01693).
8) Coproporphyrinogen III => Protoporphyrinogen IX. Coproporphyrinogen III + Oxygen <=> Protoporphyrinogen IX + 2 CO2 + 2 H2O (R03220, EC 1.3.3.3). Catalysed by coproporphyrinogen III oxidase: hemF (SynWH8103_02345).
9) Protoporphyrinogen IX => Protoporphyrin. Protoporphyrinogen IX + 3 Acceptor <=> Protoporphyrin + 3 Reduced acceptor (R12605, EC 1.3.99.-). Catalysed by protoporphyrinogen IX oxidase: SynWH8103_01380.
10) Protoporphyrin => Heme. Protoporphyrin + Fe2+ <=> Heme + 2 H+ (R00310, EC 4.98.1.1). Catalysed by protoporphyrin/coproporphyrin ferrochelatase: hemH (SynWH8103_01999).

[Reaction sequence 2 (genes listed for only part of it)]
1) Uroporphyrinogen III => Precorrin 2. 2 S-Adenosyl-L-methionine + Uroporphyrinogen III <=> 2 S-Adenosyl-L-homocysteine + Precorrin 2 (R03194, EC 2.1.1.107). Catalysed by uroporphyrin-III C-methyltransferase: cobA (SynWH8103_02861).
2) Precorrin 2 => Sirohydrochlorin. Reaction R03947. No gene is listed for this step.
3) Sirohydrochlorin => Cobalt-sirohydrochlorin. Sirohydrochlorin + Cobalt ion <=> Cobalt-sirohydrochlorin + 2 H+ (R05807, EC 4.99.1.3). Catalysed by sirohydrochlorin cobaltochelatase: cbiX (SynWH8103_00951).
4) Cobalt-sirohydrochlorin => Cobalt-factor III. Cobalt-sirohydrochlorin + S-Adenosyl-L-methionine <=> Cobalt-factor III + S-Adenosyl-L-homocysteine (R05808, EC 2.1.1.151). Catalysed by precorrin-2/cobalt-factor-2 C20-methyltransferase: cobI (SynWH8103_00752).
5) Cobalt-factor III => Cobalt-precorrin 4. S-Adenosyl-L-methionine + Cobalt-factor III + Reduced acceptor <=> S-Adenosyl-L-homocysteine + Cobalt-precorrin 4 + Acceptor (R11580, EC 2.1.1.272). Catalysed by cobalt-precorrin 5A hydrolase / cobalt-factor III methyltransferase / precorrin-3B C17-methyltransferase: cobJ (SynWH8103_02442).
6) Cobalt-precorrin 4 => Cobalt-precorrin 5A. Cobalt-precorrin 4 + S-Adenosyl-L-methionine <=> Cobalt-precorrin 5A + S-Adenosyl-L-homocysteine (R05810, EC 2.1.1.271). Catalysed by precorrin-4/cobalt-precorrin-4 C11-methyltransferase: cobM (SynWH8103_02099).
7) Cobalt-precorrin 5A => Cobalt-precorrin 5B. Cobalt-precorrin 5A + H2O <=> Cobalt-precorrin 5B + Acetaldehyde (R07772, EC 3.7.1.12). Catalysed by cobalt-precorrin 5A hydrolase / cobalt-factor III methyltransferase / precorrin-3B C17-methyltransferase: cobJ.
8) Cobalt-precorrin 5B => Cobalt-precorrin 6. Cobalt-precorrin 5B + S-Adenosyl-L-methionine <=> Cobalt-precorrin 6 + S-Adenosyl-L-homocysteine (R07773, EC 2.1.1.195). Catalysed by cobalt-precorrin-5B (C1)-methyltransferase: cbiD (SynWH8103_00047).
9) Cobalt-precorrin 6 => Cobalt-dihydro-precorrin 6. Cobalt-precorrin 6 + NADH + H+ <=> Cobalt-dihydro-precorrin 6 + NAD+ (R05812, EC 1.3.1.106). Catalysed by precorrin-6A/cobalt-precorrin-6A reductase: SynWH8103_02031.
10) Cobalt-dihydro-precorrin 6 => Cobalt-precorrin 7. Cobalt-dihydro-precorrin 6 + S-Adenosyl-L-methionine <=> Cobalt-precorrin 7 + S-Adenosyl-L-homocysteine + CO2 (R07774, EC 2.1.1.196). Catalysed by precorrin-6B C5,15-methyltransferase / cobalt-precorrin-6B C5,C15-methyltransferase: cobL (SynWH8103_01822).
11) Cobalt-precorrin 7 => Cobalt-precorrin 8. Cobalt-precorrin 7 + S-Adenosyl-L-methionine <=> Cobalt-precorrin 8 + S-Adenosyl-L-homocysteine (R07775, EC 2.1.1.289). Catalysed by precorrin-6B C5,15-methyltransferase / cobalt-precorrin-6B C5,C15-methyltransferase: cobL.
12) Cobalt-precorrin 8 <=> Cobyrinate (R05814, EC 5.4.99.60). Catalysed by precorrin-8X/cobalt-precorrin-8 methylmutase: SynWH8103_00077.
13) Cobyrinate => Cob(II)yrinate a,c diamide. Cobyrinate + 2 L-Glutamine + 2 ATP + 2 H2O <=> Cob(II)yrinate a,c diamide + 2 L-Glutamate + 2 ADP + 2 Orthophosphate (R05815, EC 6.3.5.11). Catalysed by cobyrinic acid a,c-diamide synthase: cobB (SynWH8103_00852).

[Reaction sequence 3 (genes listed for only part of it)]
1) Uroporphyrinogen III => Precorrin 2. Reaction R03194 (cobA), as in step 1 of reaction sequence 2.
2) Precorrin 2 => Precorrin 3A. S-Adenosyl-L-methionine + Precorrin 2 <=> S-Adenosyl-L-homocysteine + Precorrin 3A + H+ (R03948, EC 2.1.1.130). Catalysed by precorrin-2/cobalt-factor-2 C20-methyltransferase: cobI.
3) Precorrin 3A => Precorrin 3B. Reaction R05217. No gene is listed for this step.
4) Precorrin 3B => Precorrin 4. S-Adenosyl-L-methionine + Precorrin 3B <=> S-Adenosyl-L-homocysteine + Precorrin 4 (R05180, EC 2.1.1.131). Catalysed by cobalt-precorrin 5A hydrolase / cobalt-factor III methyltransferase / precorrin-3B C17-methyltransferase: cobJ.
5) Precorrin 4 => Precorrin 5. S-Adenosyl-L-methionine + Precorrin 4 <=> S-Adenosyl-L-homocysteine + Precorrin 5 (R05181, EC 2.1.1.133). Catalysed by precorrin-4/cobalt-precorrin-4 C11-methyltransferase: cobM.
6) Precorrin 5 => Precorrin 6X. Reaction R05219. No gene is listed for this step.
7) Precorrin 6X => Precorrin 6Y. Precorrin 6Y + NADP+ <=> Precorrin 6X + NADPH + H+ (R05150, EC 1.3.1.54). Catalysed by precorrin-6A/cobalt-precorrin-6A reductase: SynWH8103_02031.
8) Precorrin 6Y => Precorrin 8X. 2 S-Adenosyl-L-methionine + Precorrin 6Y <=> 2 S-Adenosyl-L-homocysteine + Precorrin 8X + CO2 (R05149, EC 2.1.1.132). Catalysed by precorrin-6B C5,15-methyltransferase / cobalt-precorrin-6B C5,C15-methyltransferase: cobL.
9) Precorrin 8X <=> Hydrogenobyrinate (R05177, EC 5.4.99.61). Catalysed by precorrin-8X/cobalt-precorrin-8 methylmutase: SynWH8103_00077.
10) Hydrogenobyrinate => Hydrogenobyrinate a,c diamide. Hydrogenobyrinate + 2 L-Glutamine + 2 ATP + 2 H2O <=> Hydrogenobyrinate a,c diamide + 2 Orthophosphate + 2 L-Glutamate + 2 ADP (R05224, EC 6.3.5.9). Catalysed by cobyrinic acid a,c-diamide synthase: cobB.
11) Hydrogenobyrinate a,c diamide => Cob(II)yrinate a,c diamide. Hydrogenobyrinate a,c diamide + Cobalt ion + ATP + H2O <=> Cob(II)yrinate a,c diamide + Orthophosphate + ADP + H+ (R05227, EC 6.6.1.2). Catalysed by cobaltochelatase CobN: cobN (SynWH8103_01378).

[Reaction sequence 4 (genes listed for only part of it)]
1) Cob(II)yrinate a,c diamide => Adenosyl cobyrinate a,c diamide. 2 ATP + 2 Cob(II)yrinate a,c diamide + [Reduced NADPH---hemoprotein reductase] <=> 2 Triphosphate + 2 Adenosyl cobyrinate a,c diamide + [Oxidized NADPH---hemoprotein reductase] (R12184, EC 2.5.1.17). Catalysed by cob(I)alamin adenosyltransferase: SynWH8103_00301; cob(I)alamin adenosyltransferase: cobO (SynWH8103_02002), cobO (SynWH8103_02360).
2) Adenosyl cobyrinate a,c diamide => Adenosyl cobyrinate hexaamide. Adenosyl cobyrinate a,c diamide + 4 L-Glutamine + 4 ATP + 4 H2O <=> Adenosyl cobyrinate hexaamide + 4 L-Glutamate + 4 Orthophosphate + 4 ADP (R05225, EC 6.3.5.10). Catalysed by adenosylcobyric acid synthase: cobQ (SynWH8103_01955).
3) Adenosyl cobyrinate hexaamide => Adenosyl cobinamide. ATP + Adenosyl cobyrinate hexaamide + (R)-1-Aminopropan-2-ol <=> ADP + Orthophosphate + Adenosyl cobinamide (R07302, EC 6.3.1.10). Catalysed by adenosylcobinamide-phosphate synthase: cobD (SynWH8103_01883).
4) Adenosyl cobinamide => Adenosyl cobinamide phosphate. Adenosyl cobinamide + ATP <=> Adenosyl cobinamide phosphate + ADP (R05221, EC 2.7.1.156). Catalysed by adenosylcobinamide kinase / adenosylcobinamide-phosphate guanylyltransferase: SynWH8103_01351. Alternatively: Adenosyl cobinamide + GTP <=> Adenosyl cobinamide phosphate + GDP (R06558, EC 2.7.1.156). Catalysed by adenosylcobinamide kinase / adenosylcobinamide-phosphate guanylyltransferase: SynWH8103_01351.
* Alternative to steps 3-4: Adenosyl cobyrinate hexaamide => Adenosyl cobinamide phosphate. Adenosyl cobyrinate hexaamide + D-1-Aminopropan-2-ol O-phosphate + ATP <=> Adenosyl cobinamide phosphate + ADP + Orthophosphate (R06529, EC 6.3.1.10). Catalysed by adenosylcobinamide-phosphate synthase: cobD.
5) Adenosyl cobinamide phosphate => Adenosine-GDP-cobinamide. Adenosyl cobinamide phosphate + GTP <=> Adenosine-GDP-cobinamide + Diphosphate (R05222, EC 2.7.7.62). Catalysed by adenosylcobinamide kinase / adenosylcobinamide-phosphate guanylyltransferase: SynWH8103_01351.
6) New starting compound: Dimethylbenzimidazole => N1-(5-Phospho-alpha-D-ribosyl)-5,6-dimethylbenzimidazole. Reaction R04148. No gene is listed for this step.
7) N1-(5-Phospho-alpha-D-ribosyl)-5,6-dimethylbenzimidazole => alpha-Ribazole. Reaction R04594. No gene is listed for this step.
8) Adenosine-GDP-cobinamide + alpha-Ribazole => Cobamide coenzyme. Cobamide coenzyme + GMP <=> Adenosine-GDP-cobinamide + alpha-Ribazole (R05223, EC 2.7.8.26). Catalysed by adenosylcobinamide-GDP ribazoletransferase: SynWH8103_00267.

[Further reactions]
* Coproporphyrin III => Fe-coproporphyrin III. Fe-coproporphyrin III + 2 H+ <=> Coproporphyrin III + Fe2+ (R11329, EC 4.99.1.9). Catalysed by protoporphyrin/coproporphyrin ferrochelatase: hemH.
* Cob(I)yrinate a,c diamide => Adenosyl cobyrinate a,c diamide. Cob(I)yrinate a,c diamide + ATP <=> Adenosyl cobyrinate a,c diamide + Triphosphate (R05220, EC 2.5.1.17). Catalysed by cob(I)alamin adenosyltransferase: SynWH8103_00301; cob(I)alamin adenosyltransferase: cobO.
* Uroporphyrinogen I => Coproporphyrinogen I. Uroporphyrinogen I <=> Coproporphyrinogen I + 4 CO2 (R04972, EC 4.1.1.37). Catalysed by uroporphyrinogen decarboxylase: hemE.
* Protoporphyrin => Magnesium protoporphyrin. ATP + Protoporphyrin + Magnesium cation + H2O <=> ADP + Orthophosphate + Magnesium protoporphyrin + 2 H+ (R03877, EC 6.6.1.1). Catalysed by magnesium chelatase subunit H: chlH (SynWH8103_00932); magnesium chelatase subunit D: chlD (SynWH8103_00234); magnesium chelatase subunit I: chlI (SynWH8103_00818).
* Magnesium protoporphyrin => Magnesium protoporphyrin monomethyl ester. S-Adenosyl-L-methionine + Magnesium protoporphyrin <=> S-Adenosyl-L-homocysteine + Magnesium protoporphyrin monomethyl ester (R04237, EC 2.1.1.11). Catalysed by magnesium-protoporphyrin O-methyltransferase: bchM (SynWH8103_02626).
* Magnesium protoporphyrin monomethyl ester => 13(1)-Hydroxy-magnesium-protoporphyrin IX 13-monomethyl ester. Magnesium protoporphyrin monomethyl ester + NADPH + H+ + Oxygen <=> 13(1)-Hydroxy-magnesium-protoporphyrin IX 13-monomethyl ester + NADP+ + H2O (R06265, EC 1.14.13.81). Catalysed by magnesium-protoporphyrin IX monomethyl ester (oxidative) cyclase: acsF (SynWH8103_01332).
* 13(1)-Hydroxy-magnesium-protoporphyrin IX 13-monomethyl ester => 13(1)-Oxo-magnesium-protoporphyrin IX 13-monomethyl ester. 13(1)-Hydroxy-magnesium-protoporphyrin IX 13-monomethyl ester + NADPH + H+ + Oxygen <=> 13(1)-Oxo-magnesium-protoporphyrin IX 13-monomethyl ester + NADP+ + 2 H2O (R06266, EC 1.14.13.81). Catalysed by magnesium-protoporphyrin IX monomethyl ester (oxidative) cyclase: acsF.
* 13(1)-Oxo-magnesium-protoporphyrin IX 13-monomethyl ester => Divinylprotochlorophyllide. 13(1)-Oxo-magnesium-protoporphyrin IX 13-monomethyl ester + NADPH + H+ + Oxygen <=> Divinylprotochlorophyllide + NADP+ + 2 H2O (R06267, EC 1.14.13.81). Catalysed by magnesium-protoporphyrin IX monomethyl ester (oxidative) cyclase: acsF.
* Protochlorophyllide => Chlorophyllide. Chlorophyllide + NADP+ <=> Protochlorophyllide + NADPH + H+ (R03845, EC 1.3.1.33). Catalysed by protochlorophyllide reductase: porA (SynWH8103_01978), porB (SynWH8103_01263), SynWH8103_02762.
* Chlorophyllide => Chlorophyll a. Chlorophyllide + Phytyl diphosphate <=> Chlorophyll a + Diphosphate (R06284, EC 2.5.1.62). Catalysed by chlorophyll/bacteriochlorophyll a synthase: chlG (SynWH8103_01908).
* Bacteriochlorophyllide b => Geranylgeranyl bacteriochlorophyllide b. Bacteriochlorophyllide b + Geranylgeranyl diphosphate <=> Geranylgeranyl bacteriochlorophyllide b + Diphosphate (R11517, EC 2.5.1.133). Catalysed by chlorophyll/bacteriochlorophyll a synthase: chlG.
* Geranylgeranyl bacteriochlorophyllide b => Bacteriochlorophyll b. Geranylgeranyl bacteriochlorophyllide b + 3 NADPH + 3 H+ <=> Bacteriochlorophyll b + 3 NADP+ (R11518, EC 1.3.1.111). Catalysed by geranylgeranyl diphosphate/geranylgeranyl-bacteriochlorophyllide a reductase: chlP (SynWH8103_01240).
* Bacteriochlorophyllide a => Geranylgeranyl bacteriochlorophyllide a. Geranylgeranyl diphosphate + Bacteriochlorophyllide a <=> Geranylgeranyl bacteriochlorophyllide a + Diphosphate (R11514, EC 2.5.1.133). Catalysed by chlorophyll/bacteriochlorophyll a synthase: chlG.
* Geranylgeranyl bacteriochlorophyllide a => Bacteriochlorophyll a. Bacteriochlorophyll a + 3 NADP+ <=> Geranylgeranyl bacteriochlorophyllide a + 3 NADPH + 3 H+ (R11226, EC 1.3.1.111). Catalysed by geranylgeranyl diphosphate/geranylgeranyl-bacteriochlorophyllide a reductase: chlP.
* Chlorophyllide b => Chlorophyll b. Chlorophyllide b + Phytyl diphosphate <=> Chlorophyll b + Diphosphate (R09067, EC 2.5.1.62). Catalysed by chlorophyll/bacteriochlorophyll a synthase: chlG.
* Protochlorophyllide => Chlorophyllide. Chlorophyllide + Oxidized ferredoxin + 2 ADP + 2 Orthophosphate <=> Protochlorophyllide + Reduced ferredoxin + 2 ATP + 2 H2O (R06282, EC 1.3.7.7). Catalysed by light-independent protochlorophyllide reductase subunit L: bchL (SynWH8103_01977); light-independent protochlorophyllide reductase subunit N: chlN (SynWH8103_01975); light-independent protochlorophyllide reductase subunit B: bchB (SynWH8103_01976).
* Divinylprotochlorophyllide => Divinyl chlorophyllide a. Divinyl chlorophyllide a + NADP+ <=> Divinylprotochlorophyllide + NADPH + H+ (R06286, EC 1.3.1.33). Catalysed by protochlorophyllide reductase: porA, porB, SynWH8103_02762.
* Divinyl chlorophyllide a => Chlorophyllide. Divinyl chlorophyllide a + NADPH + H+ <=> Chlorophyllide + NADP+ (R06272, EC 1.3.1.75). Catalysed by divinyl chlorophyllide a 8-vinyl-reductase: dvr (SynWH8103_01101).
* Divinylprotochlorophyllide => Protochlorophyllide. Divinylprotochlorophyllide + NADPH + H+ <=> Protochlorophyllide + NADP+ (R06896, EC 1.3.1.75). Catalysed by divinyl chlorophyllide a 8-vinyl-reductase: dvr.
* Biliverdin => (3Z)-Phycocyanobilin. Biliverdin + 4 Reduced ferredoxin <=> (3Z)-Phycocyanobilin + 4 Oxidized ferredoxin (R05817, EC 1.3.7.5). Catalysed by phycocyanobilin:ferredoxin oxidoreductase: pcyA (SynWH8103_01226).
* Biliverdin => 15,16-Dihydrobiliverdin. Biliverdin + Reduced ferredoxin <=> 15,16-Dihydrobiliverdin + Oxidized ferredoxin (R05818, EC 1.3.7.2). Catalysed by 15,16-dihydrobiliverdin:ferredoxin oxidoreductase: pebA (SynWH8103_02324).
* 15,16-Dihydrobiliverdin => (3Z)-Phycoerythrobilin. 15,16-Dihydrobiliverdin + Reduced ferredoxin <=> (3Z)-Phycoerythrobilin + Oxidized ferredoxin (R05819, EC 1.3.7.3). Catalysed by phycoerythrobilin:ferredoxin oxidoreductase: pebB (SynWH8103_02325).
* Heme => Heme O. Heme + H2O + trans,trans-Farnesyl diphosphate <=> Heme O + Diphosphate (R07411, EC 2.5.1.141). Catalysed by heme o synthase: ctaB (SynWH8103_02115).
* Heme O => Heme A. Heme O + H2O + 2 Acceptor <=> Heme A + 2 Reduced acceptor (R07412, EC 1.17.99.9). Catalysed by heme a synthase: ctaA (SynWH8103_02116).
* Heme => Biliverdin + Fe2+. Heme + 6 Reduced ferredoxin + 3 Oxygen + 6 H+ <=> Biliverdin + Fe2+ + CO + 6 Oxidized ferredoxin + 3 H2O (R11579, EC 1.14.15.20). Catalysed by heme oxygenase (biliverdin-producing, ferredoxin): ho1 (SynWH8103_00191).
* Cob(I)alamin => Cobamide coenzyme. ATP + Cob(I)alamin <=> Triphosphate + Cobamide coenzyme (R01492, EC 2.5.1.17). Catalysed by cob(I)alamin adenosyltransferase: SynWH8103_00301; cob(I)alamin adenosyltransferase: cobO.
* Cobinamide => Adenosyl cobinamide. ATP + Cobinamide <=> Triphosphate + Adenosyl cobinamide (R07268, EC 2.5.1.17). Catalysed by cob(I)alamin adenosyltransferase: SynWH8103_00301; cob(I)alamin adenosyltransferase: cobO.

Name of this pathway: Porphyrin metabolism - Synechococcus sp. WH 8103
KEGG pathway synw00860
Class: Metabolism > Metabolism of cofactors and vitamins

[Modules complete in this genome]
* Heme biosynthesis, plants and bacteria, glutamate => heme (M00121)
